menaquinol-4 biosynthesis I in an organism or community that the file does not name
Subsystem of YL27 (AGStecher/OMM12-Resource), a genome-scale metabolic model of an organism or community that the file does not name. It holds 3 reactions and 1 gene.

- S-Adenosyl-L-methionine + Demethylphylloquinone => H+ + S-Adenosyl-homocysteine + Vitamin K1 in the cytosol. rxn04674 (EC 2.1.1.163), encoded by QQR09961_1.
- S-Adenosyl-L-methionine + 2-Demethylmenaquinol 8 => H+ + S-Adenosyl-homocysteine + Menaquinol 8 in the cytosol. S-adenosylmethione:2-demthylmenaquinole methyltransferase (menaquinone 8) (EC 2.1.1.163), encoded by QQR09961_1.
- S-Adenosyl-L-methionine + 2-[(2E,6E,10E,14E,18E)-3,7,11,15,19,23-hexamethyltetracosa-2,6,10,14,18,22-hexaen-1-yl]naphthalene-1,4-diol => H+ + S-Adenosyl-homocysteine + Menaquinol6 in the cytosol. RXN-9220 (EC 2.1.1.163), encoded by QQR09961_1.